One subsystem of Path2Models BMID000000142281, a genome-scale metabolic model of Burkholderia cepacia GG4: 10 reactions and 15 genes.
The model assigns no subsystems; reactions are grouped by the KEGG pathway of their KEGG reaction, so a group may be only a fragment of its pathway. Arrows are two-way because the pipeline did not curate directions.

- 2 H(+) + 3 H2O + 3 NADP(+) + hydrogen selenide ⇌ 5 H(+) + selenous acid + 3 NADPH in the intracellular. Hydrogen selenide:NADP+ oxidoreductase (EC 1.8.1.2, 1.8.1.9), encoded by GEM_2557. KEGG R03596.
- H2O + ATP + hydrogen selenide ⇌ H(+) + selenophosphate + AMP + phosphate in the intracellular. ATP:selenide, water phosphotransferase (EC 2.7.9.3), encoded by GEM_5850. KEGG R03595.
- H(+) + phosphate + L-selenocysteinyl-tRNA(Sec) ⇌ selenophosphate + L-seryl-tRNA(Sec) in the intracellular. selenophosphate:L-seryl-tRNASec selenium transferase (EC 2.9.1.1), encoded by GEM_4774. KEGG R08219.
- H(+) + L-alanine zwitterion + an oxidized electron acceptor + hydrogen selenide ⇌ AH2 + L-selenocysteine zwitterion in the intracellular. L-selenocysteine selenide-lyase (L-alanine-forming) (EC 4.4.1.16), encoded by GEM_5195. KEGG R03599.
- 2 H(+) + selenic acid + ATP ⇌ 2 H(+) + diphosphate(3-) + adenosine 5'-phosphoselenate in the intracellular. ATP:selenate adenylyltransferase (EC 2.7.7.4), encoded by GEM_0956 or GEM_1235 or GEM_1236. KEGG R04929.
- diphosphate(3-) + AMP + Sem-tRNA(Met) ⇌ L-selenomethionine + ATP + tRNA(Met) in the intracellular. Selenomethionine:tRNAMet ligase (AMP-forming) (EC 6.1.1.10), encoded by GEM_0994. KEGG R04773.
- 5 H(+) + L-selenomethionine + tetrahydropteroyltri-L-glutamate(4-) ⇌ 5 H(+) + selenohomocysteine + 5-methyltetrahydropteroyltri-L-glutamate(4-) in the intracellular. 5-methyltetrahydropteroyltri-L-glutamate:L-selenohomocysteine Se-methyltransferase (EC 2.1.1.13, 2.1.1.14), encoded by GEM_0520 or GEM_0521 or GEM_3194. KEGG R09365.
- 2 H(+) + NH4(+) + pyruvate + selenohomocysteine ⇌ 2 H(+) + L-selenocystathionine + H2O in the intracellular. Selenocystathionine L-homocysteine-lyase (deaminating) (EC 4.4.1.8), encoded by GEM_1643 or GEM_3592 or GEM_4752 or GEM_5803. KEGG R04941.
- H2O + Se-methyl-L-selenocysteine zwitterion ⇌ NH4(+) + pyruvate + methylselenol in the intracellular. Se-methyl-L-selenocysteine methaneselenol-lyase (deaminating; pyruvate-forming) (EC 4.4.1.16), encoded by GEM_5195. KEGG R09366.
- 2 H2O + 2 NADP(+) + methylselenol ⇌ 2 H(+) + Methylselenic acid + 2 NADPH in the intracellular. methaneselenol:NADP+ oxidoreductase (EC 1.8.1.9), encoded by GEM_2557. KEGG R09372.

Subsystem: Selenocompound metabolism